Gut microbiome atlas model msp_0946: Chloroalkane and chloroalkene degradation
Organism: Collinsella intestinalis (metagenomic species pangenome msp_0946)
5 reactions.
The model file names no subsystems; reactions are grouped by the subsystem or pathway that their identifiers have in BiGG, VMH, KEGG or MetaCyc, so a group may be only a fragment of its pathway.

1. Chloroacetaldehyde:NAD+ oxidoreductase, EC 1.2.1.3
   H2O + NAD + 2-Chloroethanal => NADH + 2 H+ + Chloroacetic acid  (cytosol)

2. trans-3-Chloro-2-propene-1-ol:NAD+ oxidoreductase, EC 1.1.1.1
   NAD + trans-3-Chloro-2-propene-1-ol <=> NADH + H+ + 3-Chloroallyl aldehyde  (cytosol)

3. rxn03552, EC 1.2.1.3
   H2O + 3-Chloroallyl aldehyde => 3 H+ + trans-3-Chloroacrylic acid  (cytosol)

4. cis-3-Chloro-2-propene-1-ol:NAD+ oxidoreductase, EC 1.1.1.1
   NAD + cis-3-Chloro-2-propene-1-ol <=> NADH + H+ + cis-3-Chloroallyl aldehyde  (cytosol)

5. rxn06890, EC 1.2.1.3
   H2O + cis-3-Chloroallyl aldehyde => 3 H+ + cis-3-Chloroacrylic acid  (cytosol)